4-oxopentanoate degradation in an organism or community that the file does not name
Subsystem of GCA_025147325.1 (dienerlab/2026_strain_course), a genome-scale metabolic model of an organism or community that the file does not name. It holds 10 reactions and 3 genes.

1. Butanoate:CoA ligase (AMP-forming) (rxn00873_c0), EC 6.2.1.2, 6.2.1.3
   ATP + CoA + Butyrate => H+ + AMP + PPi + Butyryl-CoA  (cytosol)
   Genes: CP102262_1_558 or CP102262_1_865

2. (3R)-3-Hydroxyacyl-CoA:NADP+ oxidoreductase (rxn06038_c0), EC 1.1.1.36
   NADP + (R)-3-Hydroxyacyl-CoA <=> H+ + NADPH + 3-Oxoacyl-CoA  (cytosol)
   Genes: CP102262_1_3334

3. 3_Hydroxybutyryl_CoA_reductase (rxn11381_c0), EC 1.1.1.36
   NAD + M_3_Hydroxybutyryl_CoA <=> 2 H+ + NADH + Acetoacetyl-CoA  (cytosol)
   Genes: CP102262_1_3334

4. (R)-3-Hydroxybutanoyl-CoA:NADP+ oxidoreductase (rxn01453_c0), EC 1.1.1.36
   H+ + NADPH + Acetoacetyl-CoA => NADP + (R)-3-Hydroxybutanoyl-CoA  (cytosol)
   Genes: CP102262_1_3334

5. (S)-3-Hydroxybutanoyl-CoA:NADP+ oxidoreductase (rxn03861_c0), EC 1.1.1.36
   2 H+ + NADPH + Acetoacetyl-CoA => NADP + 3-Hydroxybutanoyl-CoA  (cytosol)
   Genes: CP102262_1_3334

6. (3R)-3-Hydroxyacyl-CoA:NADP+ oxidoreductase (rxn12767_c0), EC 1.1.1.36
   H+ + NADPH + 3-Oxodecanoyl-CoA <=> NADP + (R)-Hydroxydecanoyl-CoA  (cytosol)
   Genes: CP102262_1_3334

7. (R)-Hydroxyacyl-CoA:NADP oxidoreductase (rxn12768_c0), EC 1.1.1.36
   H+ + NADPH + 3-Oxododecanoyl-CoA <=> NADP + (R)-3-Hydroxydodecanoyl-CoA  (cytosol)
   Genes: CP102262_1_3334

8. (3R)-3-Hydroxyacyl-CoA:NADP+ oxidoreductase (rxn12769_c0), EC 1.1.1.36
   H+ + NADPH + 3-Oxotetradecanoyl-CoA <=> NADP + (R)-3-hydroxytetradecanoyl-coa  (cytosol)
   Genes: CP102262_1_3334

9. (3R)-3-Hydroxyacyl-CoA:NADP+ oxidoreductase (rxn12770_c0), EC 1.1.1.36
   H+ + NADPH + 3-Oxohexanoyl-CoA <=> NADP + (R)-Hydroxyhexanoyl-CoA  (cytosol)
   Genes: CP102262_1_3334

10. (3R)-3-Hydroxyacyl-CoA:NADP+ oxidoreductase (rxn12771_c0), EC 1.1.1.36
   H+ + NADPH + 3-Oxooctanoyl-CoA <=> NADP + (R)-Hydroxyoctanoyl-CoA  (cytosol)
   Genes: CP102262_1_3334